Oscillatoria_formosa_PCC_6407_net_KBase_model (jackmeersman/ComputationalBiologyResearch): Dioxin degradation
Organism: Kamptonema formosum PCC 6407
3 reactions and 2 genes.
The model file names no subsystems; reactions are grouped by the subsystem or pathway that their identifiers have in BiGG, VMH, KEGG or MetaCyc, so a group may be only a fragment of its pathway.

1. salicylate NADH oxygen oxidoreductase 1 hydroxylating decarboxylating, EC 1.14.13.1
   NADH + O2 + 2 H+ + SALC → H2O + NAD + CO2 + Catechol  (cytosol_0)
   Genes: kb|g.32187.CDS.3589

2. Biphenyl-2,3-diol:oxygen 1,2-oxidoreductase (decyclizing), EC 1.13.11.39
   O2 + 3-Phenylcatechol ⇌ H+ + 2,6-Dioxo-6-phenylhexa-3-enoate  (cytosol_0)
   Genes: kb|g.32187.CDS.3680

3. 2 3 Dihydroxy 4 chlorobiphenyl oxygen 1 2 oxidoreductase decyclizing, EC 1.13.11.39
   O2 + 2,3-Dihydroxy-4'-chlorobiphenyl ⇌ H+ + 2-Hydroxy-6-oxo-6-(4'-chlorophenyl)-hexa-2,4-dienoate  (cytosol_0)
   Genes: kb|g.32187.CDS.3680